Path2Models BMID000000142753: Reactions with no subsystem
Organism: Bdellovibrio exovorus JSS
14 reactions and 18 genes.

1. succinate:acceptor oxidoreductase, EC 1.3.99.1
   AH2 + fumarate(2-) <=> succinate(2-) + an oxidized electron acceptor  (intracellular)
   Genes: A11Q_19 or A11Q_20 or A11Q_21
   KEGG R00412

2. O3-acetyl-L-serine:thiosulfate 2-amino-2-carboxyethyltransferase (reducing, L-cysteine-forming), EC 2.5.1.47, 2.5.1.49, 4.2.99.8
   H(+) + thioredoxin + trioxidosulfanidosulfate(1-) + O-acetyl-L-serine zwitterion <=> thioredoxin disulfide + acetate + L-cysteine zwitterion + HSO(3)(-)  (intracellular)
   Genes: A11Q_1453
   KEGG R04859

3. citrate oxaloacetate-lyase (forming acetate from the pro-S carboxymethyl group of citrate), EC 4.1.3.6
   citrate <=> acetate + oxaloacetate  (intracellular)
   Genes: A11Q_2102 or A11Q_958
   KEGG R00362

4. methanol:hydrogen-peroxide oxidoreductase, EC 1.11.1.21, 1.11.1.6, 1.11.1.7
   2 H2O + formaldehyde <=> methanol + hydrogen peroxide  (intracellular)
   Genes: A11Q_237
   KEGG R00602

5. 3-methyl-2-oxobutanoate:[dihydrolipoyllysine-residue (2-methylpropanoyl)transferase] lipoyllysine 2-oxidoreductase (decarboxylating, acceptor-2-methylpropanoylating), EC 1.2.4.4
   H(+) + 3-methyl-2-oxobutanoate + Enzyme N6-(lipoyl)lysine <=> CO(2) + [Dihydrolipoyllysine-residue (2-methylpropanoyl)transferase] S-(2-methylpropanoyl)dihydrolipoyllysine  (intracellular)
   Genes: A11Q_794 or A11Q_795
   KEGG R01701

6. (S)-3-Methyl-2-oxopentanoate:[dihydrolipoyllysine-residue (2-methylpropanoyl)transferase] lipoyllysine 2-oxidoreductase (decarboxylating, acceptor-2-methylpropanoylating), EC 1.2.4.4
   H(+) + (S)-3-methyl-2-oxovalerate + Enzyme N6-(lipoyl)lysine <=> CO(2) + [Dihydrolipoyllysine-residue (2-methylpropanoyl)transferase] S-(2-methylbutanoyl)dihydrolipoyllysine  (intracellular)
   Genes: A11Q_794 or A11Q_795
   KEGG R04225

7. 4-methyl-2-oxopentanoate:[dihydrolipoyllysine-residue (2-methylpropanoyl)transferase] lipoyllysine 2-oxidoreductase (decarboxylating, acceptor-2-methylpropanoylating), EC 1.2.4.4
   H(+) + 4-methyl-2-oxopentanoate + Enzyme N6-(lipoyl)lysine <=> CO(2) + [Dihydrolipoyllysine-residue (2-methylpropanoyl)transferase] S-(3-methylbutanoyl)dihydrolipoyllysine  (intracellular)
   Genes: A11Q_794 or A11Q_795
   KEGG R01702

8. pyruvate:NAD+ 2-oxidoreductase (CoA-acetylating), EC 1.2.1.-, 1.2.1.51, 1.2.4.1, 1.8.1.4, 2.3.1.12
   CoA + pyruvate + NAD(+) <=> NADH(2-) + CO(2) + acetyl-CoA(4-)  (intracellular)
   Genes: A11Q_1817 or A11Q_2216 or A11Q_696 or A11Q_697
   KEGG R00209

9. Acetyl-CoA:carbon-dioxide ligase (ADP-forming), EC 6.4.1.2
   acetyl-CoA(4-) + Carboxybiotin-carboxyl-carrier protein <=> malonyl-CoA(5-) + Holo-[carboxylase]  (intracellular)
   Genes: A11Q_2562
   KEGG R04386

10. biotin-carboxyl-carrier-protein:carbon-dioxide ligase (ADP-forming), EC 6.3.4.14
   ATP + bicarbonate + Holo-[carboxylase] <=> Carboxybiotin-carboxyl-carrier protein + ADP + phosphate  (intracellular)
   Genes: A11Q_2562
   KEGG R04385

11. 2-Oxoglutarate dehydrogenase complex, EC 1.2.1.52, 1.2.4.2, 1.8.1.4, 2.3.1.61
   CoA + 2-oxoglutarate + NAD(+) <=> NADH(2-) + CO(2) + succinyl-CoA(5-)  (intracellular)
   Genes: A11Q_1815 or A11Q_1816 or A11Q_1817 or A11Q_696
   KEGG R08549

12. 2-oxoglutarate:[dihydrolipoyllysine-residue succinyltransferase]-lipoyllysine 2-oxidoreductase (decarboxylating, acceptor-succinylating), EC 1.2.4.2
   2 H(+) + 2-oxoglutarate + Enzyme N6-(lipoyl)lysine <=> CO(2) + [Dihydrolipoyllysine-residue succinyltransferase] S-succinyldihydrolipoyllysine  (intracellular)
   Genes: A11Q_1815 or A11Q_1816 or A11Q_1817 or A11Q_696
   KEGG R01700

13. citrate hydroxymutase, EC 4.2.1.3
   isocitrate(3-) <=> citrate  (intracellular)
   Genes: A11Q_1833 or A11Q_331
   KEGG R01324

14. BIOMASS_REACTION
   glycine + L-tyrosine zwitterion + L-aspartate(1-) + L-lysinium(1+) + L-threonine zwitterion + L-isoleucine zwitterion + L-leucine zwitterion + L-valine zwitterion + L-argininium(1+) + L-asparagine zwitterion + glutamate(1-) + L-glutamine zwitterion + L-proline + L-histidine zwitterion + L-alanine zwitterion + L-serine + L-cysteine zwitterion + L-methionine zwitterion + L-phenylalanine + L-tryptophan zwitterion + AMP + GMP(3-) + CMP + UMP(2-) + dAMP + dGMP(2-) + dCMP(2-) + dTMP + glycogen + ATP => ADP + phosphate + biomass  (biomass)

Genes: A11Q_19, A11Q_20, A11Q_21, A11Q_2562, A11Q_1453, A11Q_237, A11Q_794, A11Q_795, A11Q_1833, A11Q_331, A11Q_1817, A11Q_2216, A11Q_696, A11Q_697, A11Q_1815, A11Q_1816, A11Q_2102, A11Q_958